A KEGG organism pathway
Organism: Streptococcus constellatus subsp. pharyngis C818 (Prokaryotes > Bacteria > Bacilli > Streptococcus)
Genes are placed on KEGG's reference pathway by orthology. The organism may not use every step.

Reaction sequence 1:
(1) Glycerone phosphate <=> D-Glyceraldehyde 3-phosphate. D-Glyceraldehyde 3-phosphate <=> Glycerone phosphate (R01015, EC 5.3.1.1). Catalysed by triosephosphate isomerase (TIM): tpiA (SCR2_1303), SCR2_1887.
(2) D-Glyceraldehyde 3-phosphate <=> 3-Phospho-D-glyceroyl phosphate. D-Glyceraldehyde 3-phosphate + Orthophosphate + NAD+ <=> 3-Phospho-D-glyceroyl phosphate + NADH + H+ (R01061, EC 1.2.1.12). Catalysed by glyceraldehyde 3-phosphate dehydrogenase (phosphorylating): gap (SCR2_0199).
(3) 3-Phospho-D-glyceroyl phosphate <=> 3-Phospho-D-glycerate. ATP + 3-Phospho-D-glycerate <=> ADP + 3-Phospho-D-glyceroyl phosphate (R01512, EC 2.7.2.3). Catalysed by phosphoglycerate kinase: pgk (SCR2_1693).
(4) 3-Phospho-D-glycerate <=> 2-Phospho-D-glycerate. 2-Phospho-D-glycerate <=> 3-Phospho-D-glycerate (R01518, EC 5.4.2.11). Catalysed by 2,3-bisphosphoglycerate-dependent phosphoglycerate mutase: SCR2_0686, gpmA (SCR2_1404).
(5) 2-Phospho-D-glycerate <=> Phosphoenolpyruvate. 2-Phospho-D-glycerate <=> Phosphoenolpyruvate + H2O (R00658, EC 4.2.1.11). Catalysed by enolase 1/2/3: eno (SCR2_0912).
(6) Phosphoenolpyruvate => Pyruvate. ATP + Pyruvate <=> ADP + Phosphoenolpyruvate (R00200, EC 2.7.1.40). Catalysed by pyruvate kinase: pyk (SCR2_0695).

Reaction sequence 2:
(1) L-Aspartate => 4-Phospho-L-aspartate. ATP + L-Aspartate <=> ADP + 4-Phospho-L-aspartate (R00480, EC 2.7.2.4). Catalysed by aspartate kinase: lysC (SCR2_0293).
(2) 4-Phospho-L-aspartate => L-Aspartate 4-semialdehyde. L-Aspartate 4-semialdehyde + Orthophosphate + NADP+ <=> 4-Phospho-L-aspartate + NADPH + H+ (R02291, EC 1.2.1.11). Catalysed by aspartate-semialdehyde dehydrogenase: asd (SCR2_0734).
(3) L-Aspartate 4-semialdehyde => L-Homoserine. L-Homoserine + NAD+ <=> L-Aspartate 4-semialdehyde + NADH + H+ (R01773, EC 1.1.1.3). Catalysed by homoserine dehydrogenase: hom (SCR2_0752). Alternatively: L-Homoserine + NADP+ <=> L-Aspartate 4-semialdehyde + NADPH + H+ (R01775, EC 1.1.1.3). Catalysed by homoserine dehydrogenase: hom.
(4) L-Homoserine => O-Phospho-L-homoserine. ATP + L-Homoserine <=> ADP + O-Phospho-L-homoserine (R01771, EC 2.7.1.39). Catalysed by homoserine kinase: thrB (SCR2_0753).
(5) O-Phospho-L-homoserine => L-Threonine. O-Phospho-L-homoserine + H2O <=> L-Threonine + Orthophosphate (R01466, EC 4.2.3.1). Catalysed by threonine synthase: thrC (SCR2_0109).

Reaction sequence 3:
(1) D-Fructose 6-phosphate + D-Glyceraldehyde 3-phosphate <=> D-Erythrose 4-phosphate + D-Xylulose 5-phosphate (R01067, EC 2.2.1.1). Catalysed by transketolase: tkt (SCR2_1670).
(2) D-Erythrose 4-phosphate + D-Fructose 6-phosphate <=> Sedoheptulose 7-phosphate + D-Glyceraldehyde 3-phosphate. Sedoheptulose 7-phosphate + D-Glyceraldehyde 3-phosphate <=> D-Erythrose 4-phosphate + D-Fructose 6-phosphate (R08575, EC 2.2.1.2). Catalysed by transaldolase: fsa (SCR2_1317), SCR2_1577.
(3) Sedoheptulose 7-phosphate + D-Glyceraldehyde 3-phosphate <=> D-Ribose 5-phosphate + D-Xylulose 5-phosphate (R01641, EC 2.2.1.1). Catalysed by transketolase: tkt.
(4) D-Xylulose 5-phosphate <=> D-Ribulose 5-phosphate. D-Ribulose 5-phosphate <=> D-Xylulose 5-phosphate (R01529, EC 5.1.3.1). Catalysed by ribulose-phosphate 3-epimerase: rpe (SCR2_0189).
(5) D-Ribulose 5-phosphate <=> D-Ribose 5-phosphate. D-Ribose 5-phosphate <=> D-Ribulose 5-phosphate (R01056, EC 5.3.1.6). Catalysed by ribose 5-phosphate isomerase A: rpiA (SCR2_1297).

Reaction sequence 4:
(1) L-Serine => O-Acetyl-L-serine. L-Serine + Acetyl-CoA <=> O-Acetyl-L-serine + CoA (R00586, EC 2.3.1.30). Catalysed by serine O-acetyltransferase: cysE (SCR2_1611).
(2) O-Acetyl-L-serine + Hydrogen sulfide => L-Cysteine. O-Acetyl-L-serine + Hydrogen sulfide <=> L-Cysteine + Acetate (R00897, EC 2.5.1.47). Catalysed by cysteine synthase: cysK (SCR2_0440).

Reaction sequence 5 (genes listed for only part of it):
(1) Phosphoenolpyruvate + D-Erythrose 4-phosphate => 2-Dehydro-3-deoxy-D-arabino-heptonate 7-phosphate. Phosphoenolpyruvate + D-Erythrose 4-phosphate + H2O <=> 2-Dehydro-3-deoxy-D-arabino-heptonate 7-phosphate + Orthophosphate (R01826, EC 2.5.1.54). Catalysed by 3-deoxy-7-phosphoheptulonate synthase: aroG (SCR2_1539).
(2) 2-Dehydro-3-deoxy-D-arabino-heptonate 7-phosphate => 3-Dehydroquinate. 2-Dehydro-3-deoxy-D-arabino-heptonate 7-phosphate <=> 3-Dehydroquinate + Orthophosphate (R03083, EC 4.2.3.4). Catalysed by 3-dehydroquinate synthase: aroB (SCR2_1289).
(3) 3-Dehydroquinate => 3-Dehydroshikimate. Reaction R03084. No gene is listed for this step.
(4) 3-Dehydroshikimate => Shikimate. Reaction R02413. No gene is listed for this step.
(5) Shikimate => Shikimate 3-phosphate. ATP + Shikimate <=> ADP + Shikimate 3-phosphate (R02412, EC 2.7.1.71). Catalysed by shikimate kinase: aroK (SCR2_1282).
(6) Shikimate 3-phosphate => 5-O-(1-Carboxyvinyl)-3-phosphoshikimate. Phosphoenolpyruvate + Shikimate 3-phosphate <=> Orthophosphate + 5-O-(1-Carboxyvinyl)-3-phosphoshikimate (R03460, EC 2.5.1.19). Catalysed by 3-phosphoshikimate 1-carboxyvinyltransferase: aroA (SCR2_1283).
(7) 5-O-(1-Carboxyvinyl)-3-phosphoshikimate => Chorismate. 5-O-(1-Carboxyvinyl)-3-phosphoshikimate <=> Chorismate + Orthophosphate (R01714, EC 4.2.3.5). Catalysed by chorismate synthase: aroC (SCR2_1288).

Reaction sequence 6 (genes listed for only part of it):
(1) L-Methionine => S-Adenosyl-L-methionine. Orthophosphate + Diphosphate + S-Adenosyl-L-methionine <=> ATP + L-Methionine + H2O (R00177, EC 2.5.1.6). Catalysed by S-adenosylmethionine synthetase: metK (SCR2_0795).
(2) S-Adenosyl-L-methionine => S-Adenosyl-L-homocysteine. Reaction R10404. No gene is listed for this step.
(3) S-Adenosyl-L-homocysteine => S-Ribosyl-L-homocysteine. S-Adenosyl-L-homocysteine + H2O <=> S-Ribosyl-L-homocysteine + Adenine (R00194, EC 3.2.2.9). Catalysed by adenosylhomocysteine nucleosidase: pfs (SCR2_0540).
(4) S-Ribosyl-L-homocysteine => L-Homocysteine. S-Ribosyl-L-homocysteine <=> (S)-4,5-Dihydroxypentane-2,3-dione + L-Homocysteine (R01291, EC 4.4.1.21). Catalysed by S-ribosylhomocysteine lyase: luxS (SCR2_0407).
(5) L-Homocysteine => L-Cystathionine. Reaction R10305. No gene is listed for this step.
(6) L-Cystathionine => L-Cysteine. Reaction R01001. No gene is listed for this step.

Reaction sequence 7 (genes listed for only part of it):
(1) Chorismate <=> Prephenate (R01715, EC 5.4.99.5). Catalysed by chorismate mutase: SCR2_0991.
(2) Prephenate => Phenylpyruvate. Prephenate <=> Phenylpyruvate + H2O + CO2 (R01373, EC 4.2.1.51). Catalysed by prephenate dehydratase: pheA (SCR2_1281).
(3) Phenylpyruvate => L-Phenylalanine. Reaction R00694. No gene is listed for this step.

Reaction sequence 8 (genes listed for only part of it):
(1) D-Ribulose 5-phosphate + Formaldehyde <=> D-arabino-Hex-3-ulose 6-phosphate. Reaction R05338. No gene is listed for this step.
(2) D-arabino-Hex-3-ulose 6-phosphate <=> D-Fructose 6-phosphate. Reaction R05339. No gene is listed for this step.
(3) D-Fructose 6-phosphate <=> D-Fructose 1,6-bisphosphate. ATP + D-Fructose 6-phosphate <=> ADP + D-Fructose 1,6-bisphosphate (R00756, EC 2.7.1.11). Catalysed by 6-phosphofructokinase 1: pfkA (SCR2_0694).
(4) D-Fructose 1,6-bisphosphate <=> D-Glyceraldehyde 3-phosphate. D-Fructose 1,6-bisphosphate <=> Glycerone phosphate + D-Glyceraldehyde 3-phosphate (R01068, EC 4.1.2.13). Catalysed by fructose-bisphosphate aldolase, class II: fba (SCR2_0354).

Further reactions:
Pyruvate => (S)-2-Acetolactate. (S)-2-Acetolactate + CO2 <=> 2 Pyruvate (R00226, EC 2.2.1.6). Catalysed by acetolactate synthase I/II/III large subunit: SCR2_0625.
2-Oxobutanoate => (S)-2-Aceto-2-hydroxybutanoate. Pyruvate + 2-Oxobutanoate <=> (S)-2-Aceto-2-hydroxybutanoate + CO2 (R08648, EC 2.2.1.6). Catalysed by acetolactate synthase I/II/III large subunit: SCR2_0625.
N-Acetyl-L-2-amino-6-oxopimelate => N6-Acetyl-LL-2,6-diaminoheptanedioate. N6-Acetyl-LL-2,6-diaminoheptanedioate + 2-Oxoglutarate <=> N-Acetyl-L-2-amino-6-oxopimelate + L-Glutamate (R04467, EC 2.6.1.-). Catalysed by aminotransferase: araT (SCR2_0042).
N-Succinyl-LL-2,6-diaminoheptanedioate => LL-2,6-Diaminoheptanedioate. N-Succinyl-LL-2,6-diaminoheptanedioate + H2O <=> Succinate + LL-2,6-Diaminoheptanedioate (R02734, EC 3.5.1.18). Catalysed by succinyl-diaminopimelate desuccinylase: SCR2_1507.
L-Cystathionine => L-Homocysteine. L-Cystathionine + H2O <=> L-Homocysteine + Ammonia + Pyruvate (R01286, EC 4.4.1.13). Catalysed by cysteine-S-conjugate beta-lyase: lcd (SCR2_0494).
L-Glutamate => N-Acetyl-L-glutamate. Acetyl-CoA + L-Glutamate <=> CoA + N-Acetyl-L-glutamate (R00259, EC 2.3.1.1). Catalysed by N-acetylglutamate synthase: SCR2_0134.
Carbamoyl phosphate + L-Ornithine => L-Citrulline. Carbamoyl phosphate + L-Ornithine <=> Orthophosphate + L-Citrulline (R01398, EC 2.1.3.3). Catalysed by ornithine carbamoyltransferase: arcB (SCR2_0575).
O-Phospho-L-serine => L-Serine. O-Phospho-L-serine + H2O <=> L-Serine + Orthophosphate (R00582, EC 3.1.3.3). Catalysed by phosphoserine phosphatase: serB (SCR2_1037).
Prephenate => 3-(4-Hydroxyphenyl)pyruvate. Prephenate + NAD+ <=> 3-(4-Hydroxyphenyl)pyruvate + CO2 + NADH + H+ (R01728, EC 1.3.1.12). Catalysed by prephenate dehydrogenase: SCR2_1285.
L-Arogenate => L-Phenylalanine. L-Arogenate <=> L-Phenylalanine + H2O + CO2 (R00691, EC 4.2.1.51). Catalysed by prephenate dehydratase: pheA.
D-Ribose 5-phosphate => 5-Phospho-alpha-D-ribose 1-diphosphate. ATP + D-Ribose 5-phosphate <=> AMP + 5-Phospho-alpha-D-ribose 1-diphosphate (R01049, EC 2.7.6.1). Catalysed by ribose-phosphate pyrophosphokinase: prs1 (SCR2_0041), SCR2_0718.
L-Histidinol phosphate => L-Histidinol. L-Histidinol phosphate + H2O <=> L-Histidinol + Orthophosphate (R03013, EC 3.1.3.15). Catalysed by histidinol-phosphatase (PHP family): SCR2_0915.
L-Glutamate => L-Glutamine. ATP + L-Glutamate + Ammonia <=> ADP + Orthophosphate + L-Glutamine (R00253, EC 6.3.1.2). Catalysed by glutamine synthetase: glnA (SCR2_1690).
Glycine <=> L-Serine. 5,10-Methylenetetrahydrofolate + Glycine + H2O <=> Tetrahydrofolate + L-Serine (R00945, EC 2.1.2.1). Catalysed by glycine hydroxymethyltransferase: glyA (SCR2_0845).
L-Serine => Pyruvate. L-Serine <=> Pyruvate + Ammonia (R00220, EC 4.3.1.17). Catalysed by L-serine dehydratase: sdaB (SCR2_1871), sdaA (SCR2_1872).
2-Oxoglutarate <=> L-Glutamate. L-Alanine + 2-Oxoglutarate <=> Pyruvate + L-Glutamate (R00258, EC 2.6.1.2). Catalysed by alanine-synthesizing transaminase: aspC (SCR2_1532).
O-Phospho-L-serine => L-Cysteine. O-Phospho-L-serine + Hydrogen sulfide <=> L-Cysteine + Orthophosphate (R07274, EC 2.5.1.47). Catalysed by cysteine synthase: cysK.

This pathway is Biosynthesis of amino acids - Streptococcus constellatus subsp. pharyngis C818.
KEGG pathway scos01230
Class: Pathway map

This map presents a modular architecture of the biosynthesis pathways of twenty amino acids, which may be viewed as consisting of the core part and its extensions. The core part is the KEGG module for conversion of three-carbon compounds from glyceraldehyde-3P to pyruvate, together with the pathways around serine and glycine. This KEGG module is the most conserved one in the KEGG MODULE database and is found in almost all the completely sequenced genomes. The extensions are the pathways containing the reaction modules RM001, RM033, RM032, and RM002 for biosynthesis of branched-chain amino acids (left) and basic amino acids (bottom), and the pathways for biosynthesis of histidine and aromatic amino acids (top right). It is interesting to note that the so-called essential amino acids that cannot be synthesized in human and other organisms generally appear in these extensions. Furthermore, the bottom extension of basic amino acids appears to be most divergent containing multiple pathways for lysine biosynthesis and multiple gene sets for arginine biosynthesis.

Modules complete in this genome:
Cysteine biosynthesis, serine => cysteine (M00021)
Glycolysis, core module involving three-carbon compounds (M00002)
PRPP biosynthesis, ribose-5P => PRPP (M00005)
Pentose phosphate pathway, non-oxidative phase, fructose-6P => ribose-5P (M00007)
Threonine biosynthesis, aspartate => homoserine => threonine (M00018)
